Path2Models BMID000000141848: Pentose phosphate pathway
Organism: Jannaschia sp. (strain CCS1)
27 reactions and 43 genes.
The model assigns no subsystems; reactions are grouped by the KEGG pathway of their KEGG reaction, so a group may be only a fragment of its pathway. Arrows are two-way because the pipeline did not curate directions.

1. D-fructose-1,6-bisphosphate D-glyceraldehyde-3-phosphate-lyase (glycerone-phosphate-forming), EC 4.1.2.13
   D-fructofuranose 1,6-bisphosphate(4-) ⇌ D-glyceraldehyde 3-phosphate + glycerone phosphate  (intracellular)
   Genes: Jann_1417 or Jann_1693 or MetaCyc_GI1R_1428_MONOMER or MetaCyc_GI1R_1705_MONOMER
   KEGG R01068, R01070

2. 2-dehydro-3-deoxy-D-gluconate-6-phosphate D-glyceraldehyde-3-phosphate-lyase, EC 4.1.2.-, 4.1.2.14
   pyruvate + D-glyceraldehyde 3-phosphate ⇌ 2-dehydro-3-deoxy-6-phosphonato-D-gluconate(3-)  (intracellular)
   Genes: Jann_1954 or MetaCyc_GI1R_1969_MONOMER
   KEGG R05605

3. ATP:2-dehydro-3-deoxy-D-gluconate 6-phosphotransferase, EC 2.7.1.45
   H(+) + 2-dehydro-3-deoxy-6-phosphonato-D-gluconate(3-) + ADP ⇌ ATP + 2-dehydro-3-deoxy-D-gluconate  (intracellular)
   Genes: Jann_2574 or MetaCyc_GI1R_2601_MONOMER
   KEGG R01541

4. 6-Phospho-D-gluconate hydro-lyase(2-dehydro-3-deoxy-6-phospho-D-gluconate-forming), EC 4.2.1.12
   H2O + 2-dehydro-3-deoxy-6-phosphonato-D-gluconate(3-) ⇌ 6-phosphonatooxy-D-gluconate  (intracellular)
   Genes: Jann_1953 or MetaCyc_GI1R_1968_MONOMER
   KEGG R02036

5. 6-phospho-D-gluconate:NADP+ 2-oxidoreductase (decarboxylating), EC 1.1.1.-, 1.1.1.44
   CO(2) + D-ribulose 5-phosphate(2-) + NADPH ⇌ 6-phosphonatooxy-D-gluconate + NADP(+)  (intracellular)
   Genes: Jann_3252 or MetaCyc_GI1R_3288_MONOMER
   KEGG R01528

6. 6-Phospho-D-glucono-1,5-lactone lactonohydrolase, EC 3.1.1.31
   H2O + 6-O-phosphono-D-glucono-1,5-lactone ⇌ H(+) + 6-phosphonatooxy-D-gluconate  (intracellular)
   Genes: Jann_1970 or MetaCyc_GI1R_1985_MONOMER
   KEGG R02035

7. D-glucose-6-phosphate:NADP+ 1-oxidoreductase, EC 1.1.1.49
   H(+) + 6-O-phosphono-D-glucono-1,5-lactone + NADPH ⇌ NADP(+) + beta-D-glucose 6-phosphate(2-)  (intracellular)
   Genes: Jann_1969 or MetaCyc_GI1R_1984_MONOMER
   KEGG R00835, R02736

8. alpha-D-Glucose 6-phosphate ketol-isomerase, EC 5.1.3.15, 5.3.1.9
   alpha-D-glucose 6-phosphate(2-) ⇌ beta-D-glucose 6-phosphate(2-)  (intracellular)
   Genes: Jann_1971
   KEGG R02739

9. D-glyceraldehyde 3-phosphate:NADP+ oxidoreductase, EC 1.2.1.9
   H2O + NADP(+) + D-glyceraldehyde 3-phosphate ⇌ 2 H(+) + 3-phospho-D-glycerate + NADPH  (intracellular)
   Genes: MetaCyc_GI1R_1707_MONOMER or MetaCyc_GI1R_1710_MONOMER or MetaCyc_GI1R_3107_MONOMER or MetaCyc_GI1R_3872_MONOMER
   KEGG R01058

10. 2-deoxy-D-ribose-5-phosphate acetaldehyde-lyase (D-glyceraldehyde-3-phosphate-forming), EC 4.1.2.4
   D-glyceraldehyde 3-phosphate + acetaldehyde ⇌ 2-deoxy-D-ribofuranose 5-phosphate(2-)  (intracellular)
   Genes: Jann_0789 or MetaCyc_GI1R_796_MONOMER
   KEGG R01066

11. R02750, EC 2.7.1.15
   H(+) + 2-deoxy-D-ribofuranose 5-phosphate(2-) + ADP ⇌ ATP + Deoxyribose  (intracellular)
   Genes: Jann_2121
   KEGG R02750

12. 2-deoxy-D-ribose 1-phosphate 1,5-phosphomutase, EC 5.4.2.7
   2-deoxy-alpha-D-ribose 1-phosphate(2-) ⇌ 2-deoxy-D-ribofuranose 5-phosphate(2-)  (intracellular)
   Genes: Jann_2985 or MetaCyc_GI1R_3019_MONOMER
   KEGG R02749

13. Sedoheptulose-7-phosphate:D-glyceraldehyde-3-phosphate glycolaldehyde transferase, EC 2.2.1.1
   sedoheptulose 7-phosphate(2-) + D-glyceraldehyde 3-phosphate ⇌ D-xylulose 5-phosphate(2-) + D-ribose 5-phosphate  (intracellular)
   Genes: Jann_1700 or MetaCyc_GI1R_1712_MONOMER or MetaCyc_GI1R_3596_MONOMER
   KEGG R01641

14. ATP:D-ribose-5-phosphate diphosphotransferase, EC 2.7.6.1
   H(+) + AMP + 5-phosphoribosyl diphosphate ⇌ ATP + D-ribose 5-phosphate  (intracellular)
   Genes: Jann_1053 or MetaCyc_GI1R_1061_MONOMER
   KEGG R01049

15. D-Ribose 1,5-phosphomutase, EC 5.4.2.2, 5.4.2.7
   alpha-D-ribose 1-phosphate(2-) ⇌ D-ribose 5-phosphate  (intracellular)
   Genes: Jann_2985 or Jann_3117 or MetaCyc_GI1R_3019_MONOMER
   KEGG R01057

16. ATP:D-ribose 5-phosphotransferase, EC 2.7.1.15
   H(+) + ADP + D-ribose 5-phosphate ⇌ ATP + beta-D-ribose  (intracellular)
   Genes: Jann_2121
   KEGG R01051

17. D-ribose-5-phosphate aldose-ketose-isomerase, EC 5.3.1.20, 5.3.1.6
   D-ribulose 5-phosphate(2-) ⇌ D-ribose 5-phosphate  (intracellular)
   Genes: Jann_3175 or MetaCyc_GI1R_3210_MONOMER
   KEGG R01056

18. D-Ribulose-5-phosphate 3-epimerase, EC 5.1.3.1
   D-xylulose 5-phosphate(2-) ⇌ D-ribulose 5-phosphate(2-)  (intracellular)
   Genes: Jann_0790 or MetaCyc_GI1R_797_MONOMER
   KEGG R01529

19. D-Fructose 6-phosphate:D-glyceraldehyde-3-phosphate glycolaldehyde transferase, EC 2.2.1.1
   D-xylulose 5-phosphate(2-) + D-erythrose 4-phosphate(2-) ⇌ D-glyceraldehyde 3-phosphate + beta-D-fructofuranose 6-phosphate(2-)  (intracellular)
   Genes: Jann_1700 or MetaCyc_GI1R_1712_MONOMER or MetaCyc_GI1R_3596_MONOMER
   KEGG R01067, R01830

20. sedoheptulose-7-phosphate:D-glyceraldehyde-3-phosphate glyceronetransferase, EC 2.2.1.2
   D-erythrose 4-phosphate(2-) + beta-D-fructofuranose 6-phosphate(2-) ⇌ sedoheptulose 7-phosphate(2-) + D-glyceraldehyde 3-phosphate  (intracellular)
   Genes: Jann_1032 or MetaCyc_GI1R_1040_MONOMER
   KEGG R01827, R08575

21. D-Fructose-1,6-bisphosphate 1-phosphohydrolase, EC 3.1.3.11
   H2O + D-fructofuranose 1,6-bisphosphate(4-) ⇌ beta-D-fructofuranose 6-phosphate(2-) + phosphate  (intracellular)
   Genes: Jann_3000 or MetaCyc_GI1R_3034_MONOMER
   KEGG R00762, R04780

22. alpha-D-Glucose 6-phosphate ketol-isomerase, EC 5.3.1.9
   beta-D-fructofuranose 6-phosphate(2-) ⇌ alpha-D-glucose 6-phosphate(2-)  (intracellular)
   Genes: Jann_1971 or MetaCyc_GI1R_1986_MONOMER
   KEGG R02740

23. ATP:D-fructose-6-phosphate 1-phosphotransferase, EC 2.7.1.11
   H(+) + D-fructofuranose 1,6-bisphosphate(4-) + ADP ⇌ ATP + beta-D-fructofuranose 6-phosphate(2-)  (intracellular)
   Genes: Jann_3000
   KEGG R00756, R04779

24. ADP:D-fructose-6-phosphate 1-phosphotransferase, EC 2.7.1.146
   H(+) + AMP + D-fructofuranose 1,6-bisphosphate(4-) ⇌ ADP + beta-D-fructofuranose 6-phosphate(2-)  (intracellular)
   Genes: Jann_3000
   KEGG R05805, R09084

25. ATP:ribose-1,5-bisphosphate phosphotransferase, EC 2.7.4.23
   5-phosphoribosyl diphosphate + ADP ⇌ ATP + alpha-D-ribose 1,5-bisphosphate  (intracellular)
   Genes: Jann_2855
   KEGG R06836

26. ATP:(R)-glycerate 2-phosphotransferase, EC 2.7.1.165, 2.7.1.31
   H(+) + 2-phospho-D-glycerate + ADP ⇌ D-glycerate + ATP  (intracellular)
   Genes: MetaCyc_GI1R_3971_MONOMER
   KEGG R08572

27. D-Glucono-1,5-lactone lactonohydrolase, EC 3.1.1.17
   H2O + D-glucono-1,5-lactone ⇌ H(+) + D-gluconate  (intracellular)
   KEGG R01519